One subsystem of EMBL GEMs Bifidobacterium choerinum LMG 10510, a genome-scale metabolic model of Bifidobacterium choerinum LMG 10510: 12 reactions and 15 genes.
The model file names no subsystems; reactions are grouped by the subsystem or pathway that their identifiers have in BiGG, VMH, KEGG or MetaCyc, so a group may be only a fragment of its pathway.

reaction | equation | compartment | EC | gene rule | PMID
Aspartate kinase | L-Aspartate + ATP ⇌ 4-Phospho-L-aspartate + ADP | cytosol | 2.7.2.4 | WP_024541658.1 or WP_081708009.1 | -
Aspartate-semialdehyde dehydrogenase | L-Aspartate 4-semialdehyde + NADP+ + Phosphate ⇌ 4-Phospho-L-aspartate + H+ + NADPH | cytosol | 1.2.1.11 | WP_024541657.1 | -
Homoserine dehydrogenase (NADPH) | L-Homoserine + NADP+ ⇌ L-Aspartate 4-semialdehyde + H+ + NADPH | cytosol | 1.1.1.3 | WP_024540271.1 | -
Dihydrodipicolinate synthase | L-Aspartate 4-semialdehyde + Pyruvate → 2,3-Dihydrodipicolinate + H+ + 2 H2O | cytosol | - | WP_033491110.1 | -
Dihydrodipicolinate reductase (NADPH) | 2,3-Dihydrodipicolinate + H+ + NADPH → NADP+ + 2,3,4,5-Tetrahydrodipicolinate | cytosol | 1.3.1.26 | WP_024540545.1 or WP_024541099.1 | -
Tetrahydrodipicolinate succinylase | H2O + Succinyl-CoA + 2,3,4,5-Tetrahydrodipicolinate → CoA + N-Succinyl-2-L-amino-6-oxoheptanedioate | cytosol | 2.3.1.117 | WP_024540296.1 | -
Succinyldiaminopimelate transaminase | 2-Oxoglutarate + N-Succinyl-LL-2,6-diaminoheptanedioate ⇌ L-Glutamate + N-Succinyl-2-L-amino-6-oxoheptanedioate | cytosol | 2.6.1.17 | WP_024540699.1 or WP_024540986.1 | -
Homoserine kinase | ATP + L-Homoserine → ADP + H+ + O-Phospho-L-homoserine | cytosol | 2.7.1.39 | WP_024540272.1 | -
Threonine synthase | H2O + O-Phospho-L-homoserine → Phosphate + L-Threonine | cytosol | 4.2.3.1 | WP_024540885.1 | -
Succinyl-diaminopimelate desuccinylase | H2O + N-Succinyl-LL-2,6-diaminoheptanedioate → LL-2,6-Diaminoheptanedioate + Succinate | cytosol | 3.5.1.18 | WP_081707963.1 | -
Diaminopimelate epimerase | LL-2,6-Diaminoheptanedioate ⇌ Meso-2,6-Diaminoheptanedioate | cytosol | 5.1.1.7 | WP_024540691.1 | -
Diaminopimelate decarboxylase | Meso-2,6-Diaminoheptanedioate + H+ → CO2 + L-Lysine | cytosol | 4.1.1.20 | WP_024540270.1 | -

Subsystem: Threonine and Lysine Metabolism